tarmod3 (hongzhonglu/AlphaGEM): Transport [c, n]
Organism: Saccharomyces cerevisiae S288C
48 reactions.

- myo-inositol 1,3,4,5,6-pentakisphosphate [cytosol] <=> myo-inositol 1,3,4,5,6-pentakisphosphate [nucleus]. 1D-myo-inositol 1,3,4,5,6-pentakisphosphate diffusion, no gene assigned.
- 2-oxoglutarate [cytosol] <=> 2-oxoglutarate [nucleus]. 2-oxoglutarate transport, no gene assigned.
- acetate [cytosol] <=> acetate [nucleus]. acetate transport, no gene assigned.
- acetyl-CoA [cytosol] <=> acetyl-CoA [nucleus]. acetyl-CoA transport, no gene assigned.
- ADP [cytosol] <=> ADP [nucleus]. ADP transport, no gene assigned.
- AMP [nucleus] <=> AMP [cytosol]. AMP transport, no gene assigned.
- ATP [cytosol] <=> ATP [nucleus]. ATP diffusion, no gene assigned.
- bicarbonate [cytosol] <=> bicarbonate [nucleus]. bicarbonate transport, no gene assigned.
- CDP [cytosol] <=> CDP [nucleus]. CDP transport, no gene assigned.
- CO2 [nucleus] <=> CO2 [cytosol]. CO2 transport, no gene assigned.
- CoA [cytosol] <=> CoA [nucleus]. coenzyme A transport, no gene assigned.
- dADP [cytosol] <=> dADP [nucleus]. dADP transport, no gene assigned.
- dCDP [cytosol] <=> dCDP [nucleus]. dCDP transport, no gene assigned.
- deamido-NAD(+) [cytosol] <=> deamido-NAD(+) [nucleus]. deamino-NAD+ diffusion, no gene assigned.
- dGDP [cytosol] <=> dGDP [nucleus]. dGDP transport, no gene assigned.
- dUDP [cytosol] <=> dUDP [nucleus]. dUDP diffusion, no gene assigned.
- dUMP [cytosol] <=> dUMP [nucleus]. dUMP transport, no gene assigned.
- GDP [cytosol] <=> GDP [nucleus]. GDP transport, no gene assigned.
- H+ [cytosol] <=> H+ [nucleus]. H+ diffusion, no gene assigned.
- hydrogen peroxide [cytosol] <=> hydrogen peroxide [nucleus]. hydrogen peroxide transport, no gene assigned.
- myo-inositol hexakisphosphate [cytosol] <=> myo-inositol hexakisphosphate [nucleus]. inositol hexakisphosphate transport, no gene assigned.
- L-glutamate [cytosol] <=> L-glutamate [nucleus]. L-glutamate transport, no gene assigned.
- L-glutamine [cytosol] <=> L-glutamine [nucleus]. L-glutamine transport, no gene assigned.
- nicotinamide [cytosol] <=> nicotinamide [nucleus]. nicotinamide diffusion, no gene assigned.
- NMN [cytosol] <=> NMN [nucleus]. NMN transport, no gene assigned.
- UMP [cytosol] <=> UMP [nucleus]. UMP transport, no gene assigned.
- H2O [cytosol] <=> H2O [nucleus]. water diffusion, no gene assigned.
- 1-phosphatidyl-1D-myo-inositol 4,5-bisphosphate (1-16:0, 2-16:1) [nucleus] <=> 1-phosphatidyl-1D-myo-inositol 4,5-bisphosphate (1-16:0, 2-16:1) [cytosol]. 1-phosphatidyl-1D-myo-inositol 4,5-bisphosphate (1-16:0, 2-16:1) transport, nucleus-cytoplasm, no gene assigned.
- 1-phosphatidyl-1D-myo-inositol 4,5-bisphosphate (1-16:1, 2-16:1) [nucleus] <=> 1-phosphatidyl-1D-myo-inositol 4,5-bisphosphate (1-16:1, 2-16:1) [cytosol]. 1-phosphatidyl-1D-myo-inositol 4,5-bisphosphate (1-16:1, 2-16:1) transport, nucleus-cytoplasm, no gene assigned.
- 1-phosphatidyl-1D-myo-inositol 4,5-bisphosphate (1-18:0, 2-16:1) [nucleus] <=> 1-phosphatidyl-1D-myo-inositol 4,5-bisphosphate (1-18:0, 2-16:1) [cytosol]. 1-phosphatidyl-1D-myo-inositol 4,5-bisphosphate (1-18:0, 2-16:1) transport, nucleus-cytoplasm, no gene assigned.
- 1-phosphatidyl-1D-myo-inositol 4,5-bisphosphate (1-18:1, 2-16:1) [nucleus] <=> 1-phosphatidyl-1D-myo-inositol 4,5-bisphosphate (1-18:1, 2-16:1) [cytosol]. 1-phosphatidyl-1D-myo-inositol 4,5-bisphosphate (1-18:1, 2-16:1) transport, nucleus-cytoplasm, no gene assigned.
- 1-phosphatidyl-1D-myo-inositol 4,5-bisphosphate (1-16:0, 2-18:1) [nucleus] <=> 1-phosphatidyl-1D-myo-inositol 4,5-bisphosphate (1-16:0, 2-18:1) [cytosol]. 1-phosphatidyl-1D-myo-inositol 4,5-bisphosphate (1-16:0, 2-18:1) transport, nucleus-cytoplasm, no gene assigned.
- 1-phosphatidyl-1D-myo-inositol 4,5-bisphosphate (1-16:1, 2-18:1) [nucleus] <=> 1-phosphatidyl-1D-myo-inositol 4,5-bisphosphate (1-16:1, 2-18:1) [cytosol]. 1-phosphatidyl-1D-myo-inositol 4,5-bisphosphate (1-16:1, 2-18:1) transport, nucleus-cytoplasm, no gene assigned.
- 1-phosphatidyl-1D-myo-inositol 4,5-bisphosphate (1-18:0, 2-18:1) [nucleus] <=> 1-phosphatidyl-1D-myo-inositol 4,5-bisphosphate (1-18:0, 2-18:1) [cytosol]. 1-phosphatidyl-1D-myo-inositol 4,5-bisphosphate (1-18:0, 2-18:1) transport, nucleus-cytoplasm, no gene assigned.
- 1-phosphatidyl-1D-myo-inositol 4,5-bisphosphate (1-18:1, 2-18:1) [nucleus] <=> 1-phosphatidyl-1D-myo-inositol 4,5-bisphosphate (1-18:1, 2-18:1) [cytosol]. 1-phosphatidyl-1D-myo-inositol 4,5-bisphosphate (1-18:1, 2-18:1) transport, nucleus-cytoplasm, no gene assigned.
- diglyceride (1-16:0, 2-16:1) [nucleus] <=> diglyceride (1-16:0, 2-16:1) [cytosol]. diglyceride (1-16:0, 2-16:1) transport, nucleus-cytoplasm, no gene assigned.
- diglyceride (1-16:1, 2-16:1) [nucleus] <=> diglyceride (1-16:1, 2-16:1) [cytosol]. diglyceride (1-16:1, 2-16:1) transport, nucleus-cytoplasm, no gene assigned.
- diglyceride (1-18:0, 2-16:1) [nucleus] <=> diglyceride (1-18:0, 2-16:1) [cytosol]. diglyceride (1-18:0, 2-16:1) transport, nucleus-cytoplasm, no gene assigned.
- diglyceride (1-18:1, 2-16:1) [nucleus] <=> diglyceride (1-18:1, 2-16:1) [cytosol]. diglyceride (1-18:1, 2-16:1) transport, nucleus-cytoplasm, no gene assigned.
- diglyceride (1-16:0, 2-18:1) [nucleus] <=> diglyceride (1-16:0, 2-18:1) [cytosol]. diglyceride (1-16:0, 2-18:1) transport, nucleus-cytoplasm, no gene assigned.
- diglyceride (1-16:1, 2-18:1) [nucleus] <=> diglyceride (1-16:1, 2-18:1) [cytosol]. diglyceride (1-16:1, 2-18:1) transport, nucleus-cytoplasm, no gene assigned.
- diglyceride (1-18:0, 2-18:1) [nucleus] <=> diglyceride (1-18:0, 2-18:1) [cytosol]. diglyceride (1-18:0, 2-18:1) transport, nucleus-cytoplasm, no gene assigned.
- diglyceride (1-18:1, 2-18:1) [nucleus] <=> diglyceride (1-18:1, 2-18:1) [cytosol]. diglyceride (1-18:1, 2-18:1) transport, nucleus-cytoplasm, no gene assigned.
- ADP-ribose [cytosol] <=> ADP-ribose [nucleus]. ADP-ribose transport, no gene assigned. added after Gapfilling (PR #185); unknown transporter
- UDP [cytosol] <=> UDP [nucleus]. UDP transport, no gene assigned. added after Gapfilling (PR #185); unknown transporter
- TRX1 disulphide [cytosol] <=> TRX1 disulphide [nucleus]. TRX1 disulphide transport, no gene assigned. added after Gapfilling (PR #185); seed:rxn13406; unknown transporter
- (R)-acetoin [cytosol] + H+ [cytosol] <=> H+ [nucleus] + (R)-acetoin [nucleus]. (R)-acetoin transport, no gene assigned. added after Gapfilling (PR #185); unknown transporter
- S-adenosyl-L-methionine [cytosol] <=> S-adenosyl-L-methionine [nucleus]. S-adenosyl-L-methionine transport, no gene assigned. added after Gapfilling (PR #185); seed:rxn09784;unknown transporter